Vitamin B6 metabolism in Actinomyces oris K20
Subsystem of AGORA2 Actinomyces oris K20, a genome-scale metabolic model of Actinomyces oris K20, version 2.01. It holds 8 reactions and 9 genes.

- D-Erythrose 4-phosphate + H2O + NAD+ <=> 4-Phospho-D-erythronate + 2 H+ + NADH in the cytosol. Erythrose 4-phosphate dehydrogenase (EC 1.2.1.72), encoded by 871541.3.1701.peg or 871541.3.1928.peg.
- 4-Phospho-D-erythronate + NAD+ <=> H+ + NADH + 2-Oxo-3-hydroxy-4-phosphobutanoate in the cytosol. Erythronate 4-phosphate (4per) dehydrogenase (EC 1.1.1.290), encoded by 871541.3.157_4.peg.
- L-glutamate + 2-Oxo-3-hydroxy-4-phosphobutanoate <=> 2-Oxoglutarate + O-Phospho-4-hydroxy-L-threonine in the cytosol. O-Phospho-4-hydroxy-L-threonine:2-oxoglutarate aminotransferase (EC 2.6.1.52), encoded by 871541.3.156.peg.
- H2O + O-Phospho-4-hydroxy-L-threonine => 4-Hydroxy-L-threonine + phosphate in the cytosol. 4-Hydroxy-L-threonine synthase (EC 4.2.3.1), encoded by g.27961.CDS.488.
- Glyceraldehyde 3-phosphate + L-glutamine + D-ribulose 5-phosphate(2-) => L-glutamate + 3 H2O + H+ + phosphate + Pyridoxal 5-phosphate in the cytosol. Pyridoxine biosynthesis glutamine amidotransferase (EC 2.4.2.-), encoded by g.27961.CDS.2010 or g.27961.CDS.2095.
- ATP + Pyridoxamine => ADP + H+ + Pyridoxamine 5-phosphate in the cytosol. Pyridoxamine Kinase (EC 2.7.1.35), encoded by g.27961.CDS.105.
- ATP + Pyridoxal => ADP + H+ + Pyridoxal 5-phosphate in the cytosol. Pyridoxal Kinase (EC 2.7.1.35), encoded by 871541.3.90_12.peg.
- ATP + Pyridoxine => ADP + H+ + Pyridoxine 5-phosphate in the cytosol. Pyridoxine Kinase (EC 2.7.1.35), encoded by g.27961.CDS.105.